NAD salvage pathway I (PNC VI cycle) in an organism or community that the file does not name
Subsystem of BC (cumbof/muODE), a genome-scale metabolic model of an organism or community that the file does not name. It holds 8 reactions and 5 genes.

1. NAD+ phosphohydrolase, EC 3.6.1.23, 3.6.1.9
   H2O + NAD → 2 H+ + AMP + Nicotinamide ribonucleotide  (cytosol)
   Genes: CP022412_2_3268 or CP022412_2_963

2. ATP:nicotinamide-nucleotide adenylyltransferase, EC 2.7.7.18
   ATP + Nicotinamide ribonucleotide ⇌ NAD + PPi  (cytosol)
   Genes: CP022412_2_3524

3. Nicotinate D-ribonucleotide:diphosphate phosphoribosyltransferase, EC 6.3.4.21
   PRPP + Niacin → PPi + Nicotinate ribonucleotide  (cytosol)
   Genes: CP022412_2_3459

4. ATP:nicotinamide-nucleotide adenylyltransferase, EC 2.7.7.18
   ATP + Nicotinate ribonucleotide ⇌ PPi + Deamido-NAD  (cytosol)
   Genes: CP022412_2_3524

5. deamido-NAD+:ammonia ligase (AMP-forming), EC 6.3.5.1
   ATP + NH3 + Deamido-NAD → 2 H+ + NAD + AMP + PPi  (cytosol)
   Genes: CP022412_2_1948

6. Deamido-NAD+:L-glutamine amido-ligase (AMP-forming), EC 6.3.5.1
   H2O + ATP + L-Glutamine + Deamido-NAD → 2 H+ + NAD + AMP + L-Glutamate + PPi  (cytosol)
   Genes: CP022412_2_1948

7. Deamino-NAD+ nucleotidohydrolase, EC 3.6.1.23, 3.6.1.9
   H2O + Deamido-NAD → 2 H+ + AMP + Nicotinate ribonucleotide  (cytosol)
   Genes: CP022412_2_3268 or CP022412_2_963

8. nicotinic acid mononucleotide pyrophosphorylase, EC 6.3.4.21
   H2O + ATP + PRPP + Niacin → H+ + ADP + Phosphate + PPi + Nicotinate ribonucleotide  (cytosol)
   Genes: CP022412_2_3459

Genes: CP022412_2_3268, CP022412_2_963, CP022412_2_3524, CP022412_2_1948, CP022412_2_3459